Peptidoglycan biosynthesis in Lachnospiraceae bacterium AD3010
Subsystem of 1410621.0 (lanl/friendlyNets), a genome-scale metabolic model of Lachnospiraceae bacterium AD3010. It holds 7 reactions and 6 genes.
The model file names no subsystems; reactions are grouped by the subsystem or pathway that their identifiers have in BiGG, VMH, KEGG or MetaCyc, so a group may be only a fragment of its pathway.

reaction | equation | compartment | EC | gene rule | PMID
UDP-N-acetylmuramoyl-L-alanyl-D-glutamyl-L-lysine:alanyl-D-alanine | Ala-Ala + UDP-N-acetylmuramoyl-L-alanyl-gamma-D-glutamyl-L-lysine + ATP → ADP + Phosphate + H+ + UDPMurAc(oyl-L-Ala-D-gamma-Glu-L-Lys-D-Ala-D-Ala) | cytosol | 6.3.2.10 | MCX4269118.1 | -
UDPMurAc(oyl-L-Ala-D-gamma-Glu-L-Lys-D-Ala-D-Ala):undecaprenyl-phosphate phospho-N-acetylmuramoyl-pentapeptide-transferase | Undecaprenylphosphate + UDPMurAc(oyl-L-Ala-D-gamma-Glu-L-Lys-D-Ala-D-Ala) ⇌ MurAc(oyl-L-Ala-D-gamma-Glu-L-Lys-D-Ala-D-Ala)-diphospho- undecaprenol + UMP | cytosol | 2.7.8.13 | MCX4267058.1 or MCX4268458.1 | -
UDP-N-acetylmuramoyl-L-alanyl-gamma-D-glutamyl-meso-2,6-diaminopimeloyl-D-alanyl-D-alanine:undecaprenyl-phosphate phospho-N-acetylmuramoyl-pentapeptide-transferase | UDP-N-acetylmuramoyl-L-alanyl-D-glutamyl-6-carboxy-L-lysyl-D-alanyl- D-alanine + Undecaprenylphosphate ⇌ UMP + Undecaprenyl-diphospho-N-acetylmuramoyl-L-alanyl-D-glutamyl-meso-2-6-diaminopimeloyl-D-alanyl-D-alanine | cytosol | 2.7.8.13 | MCX4267058.1 or MCX4268458.1 | -
UDP-N-acetyl-D-glucosamine:undecaprenyl-diphospho-N-acetylmuramoyl-L-alanyl-gamma-D-glutamyl-meso-2,6-diaminopimeloyl-D-alanyl-D-alanine 4-beta-N-acetylglucosaminlytransferase | UDP-N-acetylglucosamine + Undecaprenyl-diphospho-N-acetylmuramoyl-L-alanyl-D-glutamyl-meso-2-6-diaminopimeloyl-D-alanyl-D-alanine ⇌ UDP + Undecaprenyl-diphospho-N-acetylmuramoyl--N-acetylglucosamine-L-ala-D-glu-meso-2-6-diaminopimeloyl-D-ala-D-ala | cytosol | 2.4.1.227 | MCX4267722.1 | -
UDP-N-acetyl-D-glucosamine:N-acetyl-alpha-D-muramyl(oyl-L-Ala-gamma-D-Glu-L-Lys-D-Ala-D-Ala)-diphosphoundecaprenol 4-beta-N-acetylglucosaminlytransferase | UDP-N-acetylglucosamine + MurAc(oyl-L-Ala-D-gamma-Glu-L-Lys-D-Ala-D-Ala)-diphospho- undecaprenol ⇌ UDP + Undecaprenyl-diphospho-N-acetylmuramoyl-(N-acetylglucosamine)-L-alanyl-gamma-D-glutamyl-L-lysyl-D-alanyl-D-alanine | cytosol | 2.4.1.227 | MCX4267722.1 | -
Undecaprenyl-diphospho-N-acetylmuramoyl-(N-acetylglucosamine)-L-alanyl-gamma-D-glutamyl-L-lysyl-D-alanyl-D-alanine:ammonia ligase (ADP-forming) | Undecaprenyl-diphospho-N-acetylmuramoyl-(N-acetylglucosamine)-L-alanyl-gamma-D-glutamyl-L-lysyl-D-alanyl-D-alanine + ATP + NH3 → Undecaprenyl-diphospho-N-acetylmuramoyl-(N-acetylglucosamine)-L-alanyl-D-isoglutaminyl-L-lysyl-D-alanyl-D-alanine + ADP + Phosphate + H+ | cytosol | 6.3.5.- | MCX4268760.1 | -
Undecaprenyl-diphosphate phosphohydrolase | H2O + Bactoprenyl diphosphate → Phosphate + 2 H+ + Undecaprenylphosphate | cytosol | 3.6.1.27 | MCX4270333.1 | -

Genes: MCX4267722.1, MCX4267058.1, MCX4268458.1, MCX4268760.1, MCX4269118.1, MCX4270333.1